Reactions with no subsystem in an organism or community that the file does not name
Subsystem of Jol_et_al2012_Yeast_network_EFM_NET_analysis (tlubitz/parameter_balancing), a genome-scale metabolic model of an organism or community that the file does not name. It holds 31 reactions.

- cbp + orn ⇌ citr-L + h + pi in the cytoplasm. OCBTi, no gene assigned.
- glu5sa → 1pyr5c + h2o + h in the cytoplasm. G5SADr, no gene assigned.
- etoh + nad → acald + h + nadh in the mitochondrion. ALCD2m, no gene assigned.
- aspsa + h + nadph ⇌ hom-L + nadp in the cytoplasm. HSDyi, no gene assigned.
- prfp ⇌ prlp in the cytoplasm. PRMICIi, no gene assigned.
- h + nadh + q6 ⇌ nad + q6h2 in the mitochondrion. NADH2-u6m, no gene assigned.
- 3dhsk + h + nadph ⇌ nadp + skm in the cytoplasm. SHK3D, no gene assigned.
- pep + skm5p ⇌ 3psme + pi in the cytoplasm. PSCVTi, no gene assigned.
- akg + gln-L + h + nadh ⇌ 2 glu-L + nad in the mitochondrion. GLUSxm, no gene assigned.
- ala-L + glx → gly + pyr in the mitochondrion. AGTm, no gene assigned.
- accoa + h2o + oaa ⇌ cit + coa + h in the cytoplasm. CSc, no gene assigned.
- amp + h + nadph ⇌ damp + h2o + nadp in the cytoplasm. dampSYN, no gene assigned.
- 1.1348 13BDglcn + 0.4588 ala-L + 0.046 amp + 0.1607 arg-L + 0.1017 asn-L + 0.2975 asp-L + 59.276 atp + 0.0447 cmp + 0.0066 cys-L + 0.0036 damp + 0.0024 dcmp + 0.0024 dgmp + 0.0036 dtmp + 0.0007 ergst + 0.1054 gln-L + 0.3018 glu-L + 0.2904 gly + 0.046 gmp + 59.276 h2o + 0.0663 his-L + 0.1927 ile-L + 0.2964 leu-L + 0.2862 lys-L + 0.8079 mannan + 0.0507 met-L + 6e-06 pa_SC + 6e-05 pc_SC + 4.5e-05 pe_SC + 0.1339 phe-L + 0.1647 pro-L + 1.7e-05 ps_SC + 5.3e-05 ptd1ino_SC + 0.1854 ser-L + 0.02 so4 + 0.1914 thr-L + 6.6e-05 triglyc_SC + 0.0284 trp-L + 0.102 tyr-L + 0.0599 ump + 0.2646 val-L + 0.0015 zymst ⇌ 59.276 adp + 58.7162 h + 59.305 pi in the cytoplasm. biomass, no gene assigned.
- asp-L + 3 atp + gln-L + 0.5 o2 + r5p ⇌ 2 adp + amp + glu-L + 2 h + 2 pi + ppi + ump in the cytoplasm. umpSYN, no gene assigned.
- 10fthf + asp-L + 5 atp + co2tot + 2 gln-L + gly + h2o + r5p ⇌ 4 adp + aicar + amp + fum + 2 glu-L + 8 h + 4 pi + ppi + thf in the cytoplasm. aicarSYN, no gene assigned.
- 10fthf + aicar + asp-L + atp ⇌ adp + amp + fum + h2o + 2 h + pi + thf in the cytoplasm. ampSYN, no gene assigned.
- 10fthf + aicar + atp + gln-L + h2o + nad ⇌ amp + glu-L + gmp + 3 h + nadh + ppi + thf in the cytoplasm. gmpSYN, no gene assigned.
- gmp + h + nadph ⇌ dgmp + h2o + nadp in the cytoplasm. dgmpSYN, no gene assigned.
- dcmp + h2o + 2 h + mlthf + nadph ⇌ dtmp + nadp + nh4 + thf in the cytoplasm. dtmpSYN, no gene assigned.
- atp + nh4 + ump ⇌ adp + cmp + 2 h + pi in the cytoplasm. cmpSYN, no gene assigned.
- cmp + h + nadph ⇌ dcmp + h2o + nadp in the cytoplasm. dcmpSYN, no gene assigned.
- atp + g6p ⇌ 13BDglcn + adp + ppi in the cytoplasm. 13BDglcnSYN, no gene assigned.
- atp + f6p ⇌ adp + mannan + ppi in the cytoplasm. mannanSYN, no gene assigned.
- 18 accoa + 18 atp + h2o + 11 h + 26 nadph + 2 nad + 10 o2 ⇌ 18 adp + 8 co2tot + 18 coa + for + 2 nadh + 26 nadp + 6 pi + 6 ppi + zymst in the cytoplasm. zymstSYN, no gene assigned.
- h2o + h + ps_SC ⇌ co2tot + pe_SC in the cytoplasm. peSYN, no gene assigned.
- 6 atp + 6 h2o + 3 met-L + pe_SC ⇌ 3 adp + 3 amp + 3 hcys-L + 6 h + pc_SC + 3 pi + 3 ppi in the cytoplasm. pcSYN, no gene assigned.
- 2 atp + h + met-L + 3 nadph + 2 o2 + zymst ⇌ adp + amp + ergst + 2 h2o + hcys-L + 3 nadp + pi + ppi in the cytoplasm. ergstSYN, no gene assigned.
- 16.2 accoa + 14.2 atp + glyc3p + 15.38 h + 29.58 nadph + 1.18 o2 ⇌ 14.2 adp + 16.2 coa + 2.36 h2o + 29.58 nadp + pa_SC + 14.2 pi in the cytoplasm. paSYN, no gene assigned.
- 2 atp + pa_SC + ser-L ⇌ 2 adp + ppi + ps_SC in the cytoplasm. psSYN, no gene assigned.
- 2 atp + g6p + h2o + pa_SC ⇌ 2 adp + pi + ppi + ptd1ino_SC in the cytoplasm. ptd1inoSYN, no gene assigned.
- 8.1 accoa + 7.1 atp + 7.69 h + 14.79 nadph + 0.59 o2 + pa_SC ⇌ 7.1 adp + 8.1 coa + 0.18 h2o + 14.79 nadp + 8.1 pi + triglyc_SC in the cytoplasm. triglycSYN, no gene assigned.